mono-trans, poly-cis decaprenyl phosphate biosynthesis in an organism or community that the file does not name
Subsystem of L_lactis_NZ9000 (DriesClose/Validation-PaRMMoSaHN), a genome-scale metabolic model of an organism or community that the file does not name. It holds 5 reactions and 3 genes.

- Isopentenyldiphosphate <=> DMAPP in the cytosol. Isopentenyl-diphosphate delta3-delta2-isomerase (EC 5.3.3.2), encoded by KDHFCO_02235.
- Isopentenyldiphosphate + DMAPP <=> PPi + H+ + Geranyldiphosphate in the cytosol. Dimethylallyl-diphosphate:isopentenyl-diphosphate (EC 2.5.1.1), encoded by KDHFCO_08770.
- H+ + Isopentenyldiphosphate + Geranyldiphosphate => PPi + (2Z,6E)-Farnesyl diphosphate in the cytosol. Z-farnesyl diphosphate synthase (EC 2.5.1.68), no gene assigned.
- 7 Isopentenyldiphosphate + (2Z,6E)-Farnesyl diphosphate => 7 PPi + 9 H+ + (2Z,6Z,10Z,14Z,18Z,22Z,26Z,30Z,34E)-Decaprenyl diphosphate in the cytosol. (2Z,6E)-farnesyl-diphosphate:isopentenyl-diphosphate farnesylcistransferase (adding 7 isopentenyl units) (EC 2.5.1.86), encoded by KDHFCO_12535.
- Isopentenyl phosphate <=> DMAP in the cytosol. Isopentenyl phosphate isomerase (EC 5.3.3.2), encoded by KDHFCO_02235.